S1SBMLmodel (Benjamin-Reyes-S/MitoCore-curation-workflow): Reactions with no subsystem
Organism: Homo sapiens
1 reaction.

1. Glycogen transport (Glycogen_t)
   Glycogen C6H10O5 [extracellular space] ⇌ Glycogen C6H10O5 [cytosol]